1768.0 (lanl/friendlyNets): glycine biosynthesis II
Organism: Mycobacterium kansasii
3 reactions.
The model file names no subsystems; reactions are grouped by the subsystem or pathway that their identifiers have in BiGG, VMH, KEGG or MetaCyc, so a group may be only a fragment of its pathway.

1. RXN-8629, EC 1.8.1.4
   DIHYDROLIPOYL-GCVH + NAD → PROTEIN-LIPOYLLYSINE + NADH + H+  (cytosol)

2. glycine:H-protein-lipoyllysine oxidoreductase (decarboxylating, acceptor-amino-methylating), EC 1.4.4.2
   Glycine + H+ + PROTEIN-LIPOYLLYSINE → CO2 + AMINOMETHYLDIHYDROLIPOYL-GCVH  (cytosol)

3. [protein]-8-S-aminomethyldihydrolipoyllysine:tetrahydrofolate aminomethyltransferase (ammonia-forming), EC 2.1.2.10
   AMINOMETHYLDIHYDROLIPOYL-GCVH + Tetrahydrofolate → NH3 + 5-10-Methylenetetrahydrofolate + DIHYDROLIPOYL-GCVH  (cytosol)